Pathway: Glutathione metabolism - Curtobacterium sp. 458
KEGG pathway curb00480
Organism: Curtobacterium sp. 458 (Prokaryotes > Bacteria > Actinomycetota > Curtobacterium)
Projected from a reference pathway through KEGG orthologs, so not all of it need apply to this organism.
Only part of this genome's gene assignments is listed here.
Class: Metabolism > Metabolism of other amino acids

Reactions
Cys-Gly => Glycine + L-Cysteine. Cys-Gly + H2O <=> L-Cysteine + Glycine (R00899, EC 3.4.11.2). Catalysed by aminopeptidase N: pepN (QPJ90_17525).
R-S-Cysteinylglycine => S-Substituted L-cysteine + Glycine. R-S-Cysteinylglycine + H2O <=> S-Substituted L-cysteine + Glycine (R04951, EC 3.4.11.2). Catalysed by aminopeptidase N: pepN.
NADP+ => NADPH. 6-Phospho-D-gluconate + NADP+ <=> D-Ribulose 5-phosphate + CO2 + NADPH + H+ (R01528, EC 1.1.1.44). Catalysed by 6-phosphogluconate dehydrogenase: gndA (QPJ90_01050), gnd (QPJ90_05045).
